Anaplerotic Reactions in an organism or community that the file does not name
Subsystem of SRR9220731.asm1 (Gibbons-Lab/2021_microbiome_course_data), a genome-scale metabolic model of an organism or community that the file does not name. It holds 4 reactions and 5 genes.
The model file names no subsystems; reactions are grouped by the subsystem or pathway that their identifiers have in BiGG, VMH, KEGG or MetaCyc, so a group may be only a fragment of its pathway.

reaction | equation | compartment | EC | gene rule | PMID
ME2: Malic enzyme (NADP) | L-Malate + NADP+ → CO2 + NADPH + Pyruvate | cytosol | 1.1.1.40 | k141_31_26 | -
PPA: Inorganic diphosphatase | H2O + Diphosphate → H+ + 2 Phosphate | cytosol | 3.6.1.1 | k141_24_19 or k141_64_24 or k141_65_33 | -
PPA2: Inorganic triphosphatase | H2O + Inorganic triphosphate → H+ + Phosphate + Diphosphate | cytosol | 3.6.1.25 | k141_24_19 or k141_64_24 | -
PPC: Phosphoenolpyruvate carboxylase | CO2 + H2O + Phosphoenolpyruvate → H+ + Oxaloacetate + Phosphate | cytosol | 4.1.1.31 | k141_11_10 | -